One subsystem of CG (cumbof/muODE), a genome-scale metabolic model of an organism or community that the file does not name: 5 reactions and 3 genes.

reaction | equation | compartment | EC | gene rule | PMID
dTTP:alpha-D-glucose-1-phosphate thymidylyltransferase | Glucose-1-phosphate + TTP <-> PPi + dTDPglucose | cytosol | 2.7.7.24 | CP102272_1_627 | -
dTDPglucose 4,6-hydro-lyase | dTDPglucose -> H2O + dTDP-4-oxo-6-deoxy-D-glucose | cytosol | 4.2.1.46 | CP102272_1_628 | -
dTDP-4-acetamido-4,6-dideoxy-D-glucose:2-oxoglutarate aminotransferase | H+ + 2-Oxoglutarate + CoA + dTDP-4-acetamido-4,6-dideoxy-D-glucose <-> L-Glutamate + Acetyl-CoA + dTDP-4-oxo-6-deoxy-D-glucose | cytosol | 2.6.1.33 | CP102272_1_680 | -
dTDP-4-amino-4,6-dideoxy-D-glucose:2-oxoglutarate aminotransferase | 2-Oxoglutarate + dTDP-4-amino-4,6-dideoxy-D-glucose <-> L-Glutamate + dTDP-4-oxo-6-deoxy-D-glucose | cytosol | 2.6.1.33 | CP102272_1_680 | -
dTDP-4-amino-4,6-dideoxy-D-galactose:2-oxoglutarate aminotransferase | 2-Oxoglutarate + dTDP-4-amino-4,6-dideoxy-D-galactose <-> L-Glutamate + dTDP-4-oxo-6-deoxy-D-glucose | cytosol | 2.6.1.33 | CP102272_1_680 | -

Subsystem: dTDP-D-desosamine biosynthesis